259063.0 (lanl/friendlyNets): Pantothenate and CoA biosynthesis
Organism: Anaerocolumna jejuensis
12 reactions and 11 genes.
The model file names no subsystems; reactions are grouped by the subsystem or pathway that their identifiers have in BiGG, VMH, KEGG or MetaCyc, so a group may be only a fragment of its pathway.

1. CoA:apo-[acyl-carrier-protein] pantetheinephosphotransferase, EC 2.7.8.-, 2.7.8.7
   apo-ACP + CoA <=> Adenosine 3-5-bisphosphate + ACP  (cytosol)
   Genes: SHJ87970.1

2. ATP:pantothenate 4'-phosphotransferase, EC 2.7.1.33
   PAN + ATP => ADP + H+ + 4-phosphopantothenate  (cytosol)
   Genes: SHK82592.1 or SHL23247.1

3. (R)-4'-Phosphopantothenate:L-cysteine ligase, EC 6.3.2.5
   CTP + L-Cysteine + 4-phosphopantothenate => (R)-4'-Phosphopantothenoyl-L-cysteine + PPi + CMP + 2 H+  (cytosol)
   Genes: SHK82560.1 or SHK82537.1

4. N-[(R)-4'-Phosphopantothenoyl]-L-cysteine carboxy-lyase, EC 4.1.1.36
   H+ + (R)-4'-Phosphopantothenoyl-L-cysteine => CO2 + Phosphopantetheine  (cytosol)
   Genes: SHK82560.1

5. ATP:pantetheine-4'-phosphate adenylyltransferase, EC 2.7.7.3
   Phosphopantetheine + ATP => PPi + Dephospho-CoA  (cytosol)
   Genes: SHK01273.1

6. ATP:dephospho-CoA 3'-phosphotransferase, EC 2.7.1.24
   Dephospho-CoA + ATP => ADP + CoA + H+  (cytosol)
   Genes: SHJ93297.1

7. (R)-4'-Phosphopantothenate:L-cysteine ligase, EC 6.3.2.5, 6.3.2.51
   ATP + L-Cysteine + 4-phosphopantothenate => PPi + AMP + 2 H+ + (R)-4'-Phosphopantothenoyl-L-cysteine  (cytosol)
   Genes: SHK82560.1 or SHK82537.1

8. ATP:pantothenate 4'-phosphotransferase, EC 2.7.1.33
   N-Pantothenoylcysteine + ATP => ADP + H+ + (R)-4'-Phosphopantothenoyl-L-cysteine  (cytosol)
   Genes: SHK82592.1 or SHL23247.1

9. ATP:pantothenate 4'-phosphotransferase, EC 2.7.1.33, 2.7.1.34
   Pantetheine + ATP => ADP + H+ + Phosphopantetheine  (cytosol)
   Genes: SHK82592.1 or SHL23247.1

10. 2,3-Dihydroxy-3-methylbutanoate:NADP+ oxidoreductase (isomerizing), EC 1.1.1.86
   ALCTT + NADPH + H+ <=> NADP + 2,3-Dihydroxy-isovalerate  (cytosol)
   Genes: SHJ83060.1

11. 2,3-Dihydroxy-3-methylbutanoate hydro-lyase, EC 4.2.1.9
   2,3-Dihydroxy-isovalerate => 3-Methyl-2-oxobutanoate + H2O  (cytosol)
   Genes: SHK35183.1 or SHK95488.1

12. 5,10-Methylenetetrahydrofolate:3-methyl-2-oxobutanoate hydroxymethyltransferase, EC 2.1.2.11
   H2O + 3-Methyl-2-oxobutanoate + 5-10-Methylenetetrahydrofolate <=> 2-Dehydropantoate + Tetrahydrofolate  (cytosol)
   Genes: SHK83124.1